A KEGG organism pathway
Organism: Pteropus vampyrus (Indian flying fox) (Eukaryotes > Animals > Mammals > Chiroptera)
Derived from the reference map by orthology, which does not show that the pathway is active here.

Interactions and regulation (reference wiring, genes placed by orthology):
* Dopamine activates DRD1.
* Amfetamine (INN) inhibits MAOA/MAOB.
* PRKCA/PRKCB/PRKCG activates SLC6A3.
* SLC6A3 binds STX1A.
* L-Glutamate activates GRIN1 group (GRIN1, GRIN2A, GRIN2B, GRIN2C, GRIN2D, GRIN3A, GRIN3B) and GRIA1 group (GRIA1, GRIA2, GRIA3, GRIA4).
* Calcium cation binds CALML4 group (CALML4, CALM3, CALM1, CALM2, 120608993 [CALM]).
* CALML4 group activates CAMK2A group (CAMK2A, CAMK2D, CAMK2B, CAMK2G, CAMK4).
* CAMK2A group activates CREB1 group (CREB1, ATF2, ATF4, CREB3L4, CREB3L2, CREB3L1, CREB3, CREB3L3, CREB5, ATF6B).
* CREB1 group induces expression of PDYN, ARC and FOS.
* Amfetamine (INN) activates TH.
* Amfetamine (INN) activates CAMK2D group (CAMK2A, CAMK2D, CAMK2B, CAMK2G).
* CAMK2D group activates SLC6A3.
* DRD1 activates 120603881 [GNAS]/120603882 [GNAS].
* 120603881 [GNAS]/120603882 [GNAS] activates ADCY5.
* ADCY5 activates 3',5'-Cyclic AMP.
* 3',5'-Cyclic AMP activates PRKACB/PRKACA.
* PRKACB/PRKACA activates GRIA1 group, GRIN1 group and CACNA1C/CACNA1D by phosphorylation.
* PPP1R1B inhibits PPP1CA/PPP1CC/PPP1CB.
* PPP1CA/PPP1CC/PPP1CB inhibits CREB1 group by dephosphorylation.
* CALML4 group activates PPP3CA group (PPP3CA, PPP3CC, PPP3CB, PPP3R1, PPP3R2).
* CREB1 group induces expression of FOSB.
* FOSB binds JUN, SIRT1 and HDAC1/HDAC2.
* FOSB represses expression of FOS.
* SIRT1 represses expression of FOS.
* HDAC1/HDAC2 represses expression of FOS.

Genes:
* MAOA (120593657): amine oxidase [flavin-containing] A isoform X1 [K00274; EC 1.4.3.4]
* MAOB (120593685): amine oxidase [flavin-containing] B isoform X1 [K00274; EC 1.4.3.4]
* TH (120584600): tyrosine 3-monooxygenase [K00501; EC 1.14.16.2]
* DDC (120602492): aromatic-L-amino-acid decarboxylase [K01593; EC 4.1.1.28, 4.1.1.105]
* CALML4 (120604475): calmodulin-like protein 4 isoform X1 [K02183]
* 120608993: calmodulin-alpha-like isoform X1 [K02183]
* CALM3 (120617886): calmodulin-3 [K02183]
* CALM1 (120619605): calmodulin-1 [K02183]
* CALM2 (120621675): calmodulin-2 isoform X1 [K02183]
* PRKCA (120600384): protein kinase C alpha type [K02677; EC 2.7.11.13]
* DRD1 (120613499): D(1A) dopamine receptor [K04144]
* PRKACB (120583269): cAMP-dependent protein kinase catalytic subunit beta isoform X1 [K04345; EC 2.7.11.11]
* PRKACA (120618485): cAMP-dependent protein kinase catalytic subunit alpha [K04345; EC 2.7.11.11]
* PPP3CA (120591098): serine/threonine-protein phosphatase 2B catalytic subunit alpha isoform isoform X1 [K04348; EC 3.1.3.16]
* PPP3CC (120606631): LOW QUALITY PROTEIN: serine/threonine-protein phosphatase 2B catalytic subunit gamma isoform [K04348; EC 3.1.3.16]
* PPP3CB (120609542): serine/threonine-protein phosphatase 2B catalytic subunit beta isoform isoform X1 [K04348; EC 3.1.3.16]
* ATF4 (120602997): cyclic AMP-dependent transcription factor ATF-4 [K04374]
* FOS (120619517): proto-oncogene c-Fos [K04379]
* JUN (120621837): transcription factor AP-1 [K04448]
* ATF2 (120597156): cyclic AMP-dependent transcription factor ATF-2 isoform X1 [K04450]
* CAMK2A (120581548): calcium/calmodulin-dependent protein kinase type II subunit alpha [K04515; EC 2.7.11.17]
* CAMK2D (120589350): calcium/calmodulin-dependent protein kinase type II subunit delta [K04515; EC 2.7.11.17]
* CAMK2B (120589558): calcium/calmodulin-dependent protein kinase type II subunit beta isoform X1 [K04515; EC 2.7.11.17]
* CAMK2G (120609540): calcium/calmodulin-dependent protein kinase type II subunit gamma isoform X1 [K04515; EC 2.7.11.17]
* STX1A (120591777): syntaxin-1A isoform X1 [K04560]
* 120603881: neuroendocrine secretory protein 55-like [K04632]
* 120603882: guanine nucleotide-binding protein G(s) subunit alpha isoform X1 [K04632]
* CACNA1C (120607351): voltage-dependent L-type calcium channel subunit alpha-1C isoform X1 [K04850]
* CACNA1D (120606299): voltage-dependent L-type calcium channel subunit alpha-1D isoform X1 [K04851]
* SLC6A3 (120586141): sodium-dependent dopamine transporter [K05036]
* GRIA1 (120581606): glutamate receptor 1 isoform X1 [K05197]
* GRIA2 (120613443): glutamate receptor 2 isoform X1 [K05198]
* GRIA3 (120612223): glutamate receptor 3 isoform X1 [K05199]
* GRIA4 (120599657): glutamate receptor 4 isoform X1 [K05200]
* GRIN1 (120599777): glutamate receptor ionotropic, NMDA 1 [K05208]
* GRIN2A (120620377): glutamate receptor ionotropic, NMDA 2A [K05209]
* GRIN2B (120613742): glutamate receptor ionotropic, NMDA 2B [K05210]
* GRIN2C (120600167): glutamate receptor ionotropic, NMDA 2C [K05211]
* GRIN2D (120606995): LOW QUALITY PROTEIN: glutamate receptor ionotropic, NMDA 2D [K05212]
* GRIN3A (120596949): glutamate receptor ionotropic, NMDA 3A isoform X1 [K05213]
* GRIN3B (120583644): glutamate receptor ionotropic, NMDA 3B [K05214]
* CAMK4 (120590812): calcium/calmodulin-dependent protein kinase type IV isoform X1 [K05869; EC 2.7.11.17]
* CREB1 (120587583): cyclic AMP-responsive element-binding protein 1 isoform X1 [K05870]
* HDAC1 (120581992): histone deacetylase 1 [K06067; EC 3.5.1.98]
* HDAC2 (120608742): histone deacetylase 2 [K06067; EC 3.5.1.98]
* PPP3R1 (120594548): calcineurin subunit B type 1 [K06268]
* PPP3R2 (120596960): calcineurin subunit B type 2 [K06268]
* PPP1CA (120584763): serine/threonine-protein phosphatase PP1-alpha catalytic subunit [K06269; EC 3.1.3.16]
* PPP1CC (120616096): serine/threonine-protein phosphatase PP1-gamma catalytic subunit [K06269; EC 3.1.3.16]
* PPP1CB (120621819): serine/threonine-protein phosphatase PP1-beta catalytic subunit [K06269; EC 3.1.3.16]
* ADCY5 (120586714): adenylate cyclase type 5 [K08045; EC 4.6.1.1]
* SLC18A1 (120606608): chromaffin granule amine transporter [K08155]
* SLC18A2 (120609047): synaptic vesicular amine transporter isoform X1 [K08155]
* FOSB (120605302): protein FosB [K09029]
* CREB5 (120602391): cyclic AMP-responsive element-binding protein 5 isoform X1 [K09047]
* CREB3L4 (120592160): cyclic AMP-responsive element-binding protein 3-like protein 4 [K09048]
* CREB3L2 (120601151): LOW QUALITY PROTEIN: cyclic AMP-responsive element-binding protein 3-like protein 2 [K09048]
* CREB3L1 (120606645): cyclic AMP-responsive element-binding protein 3-like protein 1 isoform X1 [K09048]
* CREB3 (120612863): cyclic AMP-responsive element-binding protein 3 isoform X1 [K09048]
* CREB3L3 (120615385): cyclic AMP-responsive element-binding protein 3-like protein 3 [K09048]
* ATF6B (120618891): cyclic AMP-dependent transcription factor ATF-6 beta isoform X1 [K09049]
* SIRT1 (120609435): NAD-dependent protein deacetylase sirtuin-1 isoform X1 [K11411; EC 2.3.1.286]
* PPP1R1B (120611197): protein phosphatase 1 regulatory subunit 1B isoform X1 [K15494]
* PDYN (120603314): proenkephalin-B [K15840]
* ARC (120588762): activity-regulated cytoskeleton-associated protein [K15867]
* PRKCB (120584534): protein kinase C beta type isoform X1 [K19662; EC 2.7.11.13]
* PRKCG (120616484): protein kinase C gamma type [K19663; EC 2.7.11.13]

This pathway is Amphetamine addiction - Pteropus vampyrus (Indian flying fox).
KEGG pathway pgig05031
Class: Human Diseases > Substance dependence
